Aminoacyl-tRNA biosynthesis in Yarrowia lipolytica
Subsystem of v4.1.2 (Halion1/dFBA-Y.lipo), a genome-scale metabolic model of Yarrowia lipolytica. It holds 36 reactions and 35 genes.

reaction | equation | compartment | EC | gene rule | PMID
alanyl-tRNA synthetase | ATP + L-alanine + tRNA(Ala) -> AMP + diphosphate + Ala-tRNA(Ala) | cytoplasm | 6.1.1.7 | YALI0B04180g | 7761427
amidase | 4-guanidinobutanamide + H2O -> 4-guanidinobutanoic acid + ammonium | cytoplasm | 6.3.5.7 | YALI0F23441g | -
arginyl-tRNA synthetase | ATP + L-arginine + tRNA(Arg) -> AMP + Arg-tRNA(Arg) + diphosphate | cytoplasm | 6.1.1.19 | YALI0E17985g | -
arginyl-tRNA synthetase | ATP + L-arginine + tRNA(Arg), mitchondrial -> AMP + Arg-tRNA(Arg) + diphosphate | mitochondrion | 6.1.1.19 | YALI0E17985g | -
Asparaginyl-tRNA synthetase | ATP + L-asparagine + tRNA(Asn) -> AMP + Asn-tRNA(Asn) + diphosphate | cytoplasm | 6.1.1.22 | YALI0E05005g | 9605503
asparaginyl-tRNA synthetase, miotchondrial | ATP + L-asparagine + tRNA(Asn), mitchondrial -> AMP + diphosphate + Asn-tRNA(Asn) | mitochondrion | 6.1.1.22 | YALI0E04939g | 9605503
Aspartyl-tRNA synthetase | ATP + L-aspartate + tRNA(Asp) -> AMP + Asp-tRNA(Asp) + diphosphate | cytoplasm | 6.1.1.12 | YALI0D22264g | 3902099
Aspartyl-tRNA synthetase | ATP + L-aspartate + tRNA(Asp), mitchondrial -> AMP + Asp-tRNA(Asp) + diphosphate | mitochondrion | 6.1.1.12 | YALI0F26433g | 2668951
cysteinyl-tRNA synthetase | ATP + L-cysteine + tRNA(Cys) -> AMP + Cys-tRNA(Cys) + diphosphate | cytoplasm | 6.1.1.16 | YALI0D15268g | 9523015
glutaminyl-tRNA synthetase | ATP + L-glutamine + tRNA(Gln) -> AMP + diphosphate + Gln-tRNA(Gln) | cytoplasm | 6.1.1.18 | YALI0C03674g | 2991203
glutamyl-tRNA synthetase | ATP + L-glutamate + tRNA(Glu) -> AMP + diphosphate + Glu-tRNA(Glu) | cytoplasm | 6.1.1.17 | YALI0E28468g | -
glutamyl-tRNA synthetase | ATP + L-glutamate + tRNA(Glu), mitchondrial -> AMP + diphosphate + Glu-tRNA(Glu) | mitochondrion | 6.1.1.17 | YALI0E17919g | 7607232
glycyl-tRNA synthetase | ATP + L-glycine + tRNA(Gly) -> AMP + diphosphate + Gly-tRNA(Gly) | cytoplasm | 6.1.1.14 | YALI0E14597g | 10874035
histidyl-tRNA synthetase | ATP + L-histidine + tRNA(His) -> AMP + diphosphate + His-tRNA(His) | cytoplasm | 6.1.1.21 | YALI0E13123g | 1459448
histidyl-tRNA synthetase | ATP + L-histidine + tRNA(His), mitchondrial -> AMP + diphosphate + His-tRNA(His) | mitochondrion | 6.1.1.21 | YALI0E13123g | 1459448
isoleucyl-tRNA synthetase | ATP + L-isoleucine + tRNA(Ile) -> AMP + diphosphate + Ile-tRNA(Ile) | cytoplasm | 6.1.1.5 | YALI0A00264g | 7619074
isoleucyl-tRNA synthetase | ATP + L-isoleucine + tRNA(Ile), mitchondrial -> AMP + diphosphate + Ile-tRNA(Ile) | mitochondrion | 6.1.1.5 | YALI0C10780g | 7607232
leucyl-tRNA synthetase | ATP + L-leucine + tRNA(Leu) -> AMP + diphosphate + Leu-tRNA(Leu) | cytoplasm | 6.1.1.4 | YALI0E24607g | 9742237
leucyl-tRNA synthetase | ATP + L-leucine + tRNA(Leu), mitchondrial -> AMP + diphosphate + Leu-tRNA(Leu) | mitochondrion | 6.1.1.4 | YALI0F02299g | 1990003
lysyl-tRNA synthetase | ATP + L-lysine + tRNA(Lys) -> AMP + diphosphate + Lys-tRNA(Lys) | cytoplasm | 6.1.1.6 | YALI0F16291g | 2903861
lysyl-tRNA synthetase | ATP + L-lysine + tRNA(Lys), mitchondrial -> AMP + diphosphate + Lys-tRNA(Lys) | mitochondrion | 6.1.1.6 | YALI0D23639g | 2016746
methionyl-tRNA synthetase | ATP + L-methionine + tRNA(Met) -> AMP + diphosphate + Met-tRNA(Met) | cytoplasm | 6.1.1.10 | YALI0F29843g | 6304034
methionyl-tRNA synthetase | ATP + L-methionine + tRNA(Met), mitchondrial -> AMP + diphosphate + Met-tRNA(Met) | mitochondrion | 6.1.1.10 | YALI0D03619g | 2645139
methionyl-tRNA formyltransferase | 10-formyl-THF + Met-tRNA(Met) -> fMet-tRNA(fMet) + H+ + THF | mitochondrion | 2.1.2.9 | YALI0F06820g | -
phenylalanyl-tRNA synthetase | ATP + L-phenylalanine + tRNA(Phe) -> AMP + diphosphate + Phe-tRNA(Phe) | cytoplasm | 6.1.1.20 | YALI0D16643g and YALI0E22979g | 3049607
phenylalanyl-tRNA synthetase | ATP + L-phenylalanine + tRNA(Phe), mitchondrial -> AMP + diphosphate + Phe-tRNA(Phe) | mitochondrion | 6.1.1.20 | YALI0C18535g | 3029120
prolyl-tRNA synthetase | ATP + L-proline + tRNA(Pro) -> AMP + diphosphate + H+ + Pro-tRNA(Pro) | cytoplasm | 6.1.1.15 | YALI0E05027g | -
seryl-tRNA synthetase | ATP + L-serine + tRNA(Ser) -> AMP + diphosphate + Ser-tRNA(Ser) | cytoplasm | 6.1.1.11 | YALI0B05918g or YALI0F02629g | 3031581
threonyl-tRNA synthetase | ATP + L-threonine + tRNA(Thr) -> AMP + diphosphate + Thr-tRNA(Thr) | cytoplasm | 6.1.1.3 | YALI0A09427g or YALI0F11231g | 2995918
threonyl-tRNA synthetase | ATP + L-threonine + tRNA(Thr), mitchondrial -> AMP + diphosphate + Thr-tRNA(Thr) | mitochondrion | 6.1.1.3 | YALI0A09427g or YALI0F11231g | 2999113
tryptophanyl-tRNA synthetase | ATP + L-tryptophan + tRNA(Trp) -> AMP + diphosphate + Trp-tRNA(Trp) | cytoplasm | 6.1.1.2 | YALI0B08943g | 9046085
tryptophanyl-tRNA synthetase | ATP + L-tryptophan + tRNA(Trp), mitchondrial -> AMP + diphosphate + Trp-tRNA(Trp) | mitochondrion | 6.1.1.2 | YALI0C18425g | 2999114
tyrosyl-tRNA synthetase | ATP + L-tyrosine + tRNA(Tyr) -> AMP + diphosphate + Tyr-tRNA(Tyr) | cytoplasm | 6.1.1.1 | YALI0C15224g | 8509419
tyrosyl-tRNA synthetase | ATP + L-tyrosine + tRNA(Tyr), mitchondrial -> AMP + diphosphate + Tyr-tRNA(Tyr) | mitochondrion | 6.1.1.1 | YALI0E29139g | 3315228
valyl-tRNA synthetase | ATP + L-valine + tRNA(Val) -> AMP + diphosphate + Val-tRNA(Val) | cytoplasm | 6.1.1.9 | YALI0F20218g | 3294828
valyl-tRNA synthetase | ATP + L-valine + tRNA(Val), mitchondrial -> AMP + diphosphate + Val-tRNA(Val) | mitochondrion | 6.1.1.9 | YALI0F20218g | 3294828